Path2Models BMID000000140779: Aflatoxin biosynthesis
Organism: Shewanella halifaxensis (strain HAW-EB4)
1 reaction and 1 gene.
The model assigns no subsystems; reactions are grouped by the KEGG pathway of their KEGG reaction, so a group may be only a fragment of its pathway. Arrows are two-way because the pipeline did not curate directions.

- H(+) + malonyl-CoA(5-) + ADP + phosphate <-> acetyl-CoA(4-) + ATP + bicarbonate in the intracellular. Acetyl-CoA:carbon-dioxide ligase (ADP-forming) (EC 6.4.1.2), encoded by Shal_0595.